iCdJ794_metdraw (csbl/Jenior_CdifficileGENRE_2021): Tyrosine metabolism
Organism: Clostridioides difficile 630
3 reactions and 6 genes.
The model file names no subsystems; reactions are grouped by the subsystem or pathway that their identifiers have in BiGG, VMH, KEGG or MetaCyc, so a group may be only a fragment of its pathway.

- S-Adenosyl-L-methionine + Tyramine <-> H+ + N-Methyltyramine + S-Adenosyl-homocysteine in the cytosol. S-Adenosyl-L-methionine:tyramine N-methyltransferase (EC 2.1.1.27), encoded by 272563.8.peg.3591.
- 3,4-Dihydroxyphenylethyleneglycol + NAD <-> NADH + 3,4-Dihydroxymandelaldehyde + H+ in the cytosol. 3,4-Dihydroxyphenylethyleneglycol:NAD+ oxidoreductase (EC 1.1.1.1), encoded by 272563.8.peg.3111 or 272563.8.peg.3150 or 272563.8.peg.3249 or 272563.8.peg.354.
- L-Tyrosine <-> NH3 + 4-Coumarate in the cytosol. L-tyrosine ammonia-lyase (trans-p-hydroxycinnamate-forming) (EC 4.3.1.23, 4.3.1.25), encoded by test.